One subsystem of AGORA2 Bacillus cereus AND1407, a genome-scale metabolic model of Bacillus cereus AND1407, version 2.01: 4 reactions and 5 genes.

1. (R)-reticuline:NADP+ oxidoreductase
   1,2-Dehydroreticulinium + NADPH <=> NADP+ + (R)-Reticuline  (cytosol)
   Genes: IC5_RS07570

2. S-Adenosyl-L-methionine:unsaturated-phospholipid methyltransferase
   S-Adenosyl-L-methionine + Phospholipid olefinic fatty acid <=> S-Adenosyl-L-homocysteine + H+ + Phospholipid methylene fatty acid  (cytosol)
   Genes: IC5_RS03300 or WP_001187667.1

3. S-Adenosyl-L-methionine: Avermectin B2a aglycone methyltransferase
   Avermectin B2a aglycone + S-Adenosyl-L-methionine <=> S-Adenosyl-L-homocysteine + Avermectin A2a aglycone + H+  (cytosol)
   Genes: IC5_RS01770 or WP_000428848.1

4. S-adenosyl-L-homocysteine:Norgalanthamine N-methyltransferase
   S-Adenosyl-L-methionine + Epinorgalanthamine <=> S-Adenosyl-L-homocysteine + Galanthamine + H+  (cytosol)
   Genes: WP_000428848.1 or IC5_RS01770

Genes: IC5_RS07570, IC5_RS03300, WP_001187667.1, IC5_RS01770, WP_000428848.1

Subsystem: Isoquinoline alkaloid biosynthesis